EMBL GEMs Novosphingobium barchaimii NS277: Threonine and Lysine Metabolism
Organism: Novosphingobium barchaimii NS277
13 reactions and 16 genes.
The model file names no subsystems; reactions are grouped by the subsystem or pathway that their identifiers have in BiGG, VMH, KEGG or MetaCyc, so a group may be only a fragment of its pathway.

1. Aspartate kinase (ASPK), EC 2.7.2.4
   L-Aspartate + ATP ⇌ 4-Phospho-L-aspartate + ADP  (cytosol)
   Genes: WP_058736992.1

2. Aspartate-semialdehyde dehydrogenase (ASAD), EC 1.2.1.11
   L-Aspartate 4-semialdehyde + NADP+ + Phosphate ⇌ 4-Phospho-L-aspartate + H+ + NADPH  (cytosol)
   Genes: WP_058735486.1

3. L-allo-threonine dehydrogenase (ATHRDHr), EC 1.1.1.381
   L-Allo-threonine + NADP+ ⇌ L-2-Amino-3-oxobutanoate + H+ + NADPH  (cytosol)
   Genes: WP_058735568.1

4. Homoserine dehydrogenase (NADPH) (HSDy), EC 1.1.1.3
   L-Homoserine + NADP+ ⇌ L-Aspartate 4-semialdehyde + H+ + NADPH  (cytosol)
   Genes: WP_058737383.1

5. Dihydrodipicolinate synthase (DHDPS)
   L-Aspartate 4-semialdehyde + Pyruvate → 2,3-Dihydrodipicolinate + H+ + 2 H2O  (cytosol)
   Genes: WP_058735441.1

6. Dihydrodipicolinate reductase (NADPH) (DHDPRy), EC 1.3.1.26
   2,3-Dihydrodipicolinate + H+ + NADPH → NADP+ + 2,3,4,5-Tetrahydrodipicolinate  (cytosol)
   Genes: WP_058737016.1

7. Tetrahydrodipicolinate succinylase (THDPS), EC 2.3.1.117
   H2O + Succinyl-CoA + 2,3,4,5-Tetrahydrodipicolinate → CoA + N-Succinyl-2-L-amino-6-oxoheptanedioate  (cytosol)
   Genes: WP_058736064.1

8. Succinyldiaminopimelate transaminase (SDPTA), EC 2.6.1.17
   2-Oxoglutarate + N-Succinyl-LL-2,6-diaminoheptanedioate ⇌ L-Glutamate + N-Succinyl-2-L-amino-6-oxoheptanedioate  (cytosol)
   Genes: WP_058735705.1 or WP_058738145.1

9. Homoserine kinase (HSK), EC 2.7.1.39
   ATP + L-Homoserine → ADP + H+ + O-Phospho-L-homoserine  (cytosol)
   Genes: WP_058736041.1

10. Threonine synthase (THRS), EC 4.2.3.1
   H2O + O-Phospho-L-homoserine → Phosphate + L-Threonine  (cytosol)
   Genes: WP_058736329.1

11. Succinyl-diaminopimelate desuccinylase (SDPDS), EC 3.5.1.18
   H2O + N-Succinyl-LL-2,6-diaminoheptanedioate → LL-2,6-Diaminoheptanedioate + Succinate  (cytosol)
   Genes: WP_058735129.1 or WP_058736084.1

12. Diaminopimelate epimerase (DAPE), EC 5.1.1.7
   LL-2,6-Diaminoheptanedioate ⇌ Meso-2,6-Diaminoheptanedioate  (cytosol)
   Genes: WP_058736020.1

13. Diaminopimelate decarboxylase (DAPDC), EC 4.1.1.20
   Meso-2,6-Diaminoheptanedioate + H+ → CO2 + L-Lysine  (cytosol)
   Genes: WP_058735975.1 or WP_058736845.1

Genes: WP_058735486.1, WP_058736992.1, WP_058735568.1, WP_058735975.1, WP_058736845.1, WP_058736020.1, WP_058737016.1, WP_058735441.1, WP_058737383.1, WP_058736041.1, WP_058735129.1, WP_058736084.1, WP_058735705.1, WP_058738145.1, WP_058736064.1, WP_058736329.1